Tyrosine metabolism in Kamptonema formosum PCC 6407
Subsystem of Oscillatoria_formosa_PCC_6407_net_KBase_model (jackmeersman/ComputationalBiologyResearch), a genome-scale metabolic model of Kamptonema formosum PCC 6407. It holds 4 reactions and 3 genes.
The model file names no subsystems; reactions are grouped by the subsystem or pathway that their identifiers have in BiGG, VMH, KEGG or MetaCyc, so a group may be only a fragment of its pathway.

reaction | equation | compartment | EC | gene rule | PMID
rxn00529_c0: L tyrosine carboxy lyase tyramine forming | H+ + L-Tyrosine → CO2 + Tyramine | cytosol_0 | 4.1.1.25, 4.1.1.28 | kb|g.32187.CDS.4674 | -
rxn01499_c0: 3 4 Dihydroxy L phenylalanine carboxy lyase | H+ + L-Dopa ⇌ CO2 + Dopamine | cytosol_0 | 4.1.1.25, 4.1.1.28 | kb|g.32187.CDS.4674 | -
rxn03041_c0: 5-Oxopent-3-ene-1,2,5-tricarboxylate carboxy-lyase | H+ + 5-Carboxy-2-oxohept-3-enedioate → CO2 + 2-Hydroxyhepta-2,4-dienedioate | cytosol_0 | 4.1.1.68 | kb|g.32187.CDS.4154 | -
rxn03333_c0: 3,4-Dihydroxyphenylethyleneglycol:NAD+ oxidoreductase | NAD + 3,4-Dihydroxyphenylethyleneglycol ⇌ NADH + H+ + 3,4-Dihydroxymandelaldehyde | cytosol_0 | 1.1.1.1 | kb|g.32187.CDS.4170 | -